AGORA2 Helicobacter pylori Hp A 6: Bile acid metabolism
Organism: Helicobacter pylori Hp A 6
3 reactions and 1 gene.
Reactions are grouped by the subsystem they have in other AGORA2 strains.

- 7alpha,12alpha-Dihydroxy-3-oxochol-4-enoate <=> H2O + 12alpha-Hydroxy-3-oxochola-4,6-dienoate in the cytoplasm. 7alpha,12alpha-dihydroxy-3-oxochol-4-enoate hydro-lyase, encoded by WP_000955608.1.
- Glycodeoxycholic Acid + H2O => deoxycholic acid + Glycine + H+ in the periplasm. Glycodeoxycholate hydrolysis by bile salt hydrolase (EC 3.5.1.24), periplasmatic, no gene assigned.
- H2O + Taurodeoxycholic acid => deoxycholic acid + Taurine in the periplasm. Taurodeoxycholate hydrolysis by bile salt hydrolase (EC 3.5.1.24), periplasmatic, no gene assigned.